One subsystem of m9-EX_cit_e:7.44Context_Model (extrevaro/e-merlin), a genome-scale metabolic model of Pseudomonas putida KT2440: 9 reactions and 10 genes.
The model file names no subsystems; reactions are grouped by the subsystem or pathway that their identifiers have in BiGG, VMH, KEGG or MetaCyc, so a group may be only a fragment of its pathway.

- D-Glucose 6-phosphate + NADP+ => 6-phospho-D-glucono-1,5-lactone + H+ + NADPH in the cytosol. Glucose 6-phosphate dehydrogenase (EC 1.1.1.363, 1.1.1.49), encoded by PP_1022 or PP_4042 or PP_5351.
- D-Glucose 6-phosphate <=> Beta D glucose 6 phosphate C6H11O9P in the cytosol. Glucose 6 phosphate isomerase (EC 5.1.3.15, 5.3.1.9), encoded by PP_1808 or PP_4701.
- Beta D glucose 6 phosphate C6H11O9P + NADP+ => 6-phospho-D-glucono-1,5-lactone + H+ + NADPH in the cytosol. Beta-D-Glucose-6-phosphate NADP+ 1-oxoreductase (EC 1.1.1.363, 1.1.1.49), encoded by PP_1022 or PP_4042 or PP_5351.
- 6-Phospho-D-gluconate + NADP+ => CO2 + NADPH + D-Ribulose 5-phosphate in the cytosol. Phosphogluconate dehydrogenase (EC 1.1.1.351, 1.1.1.44), encoded by PP_4043.
- D-Ribulose 5-phosphate <=> D-Xylulose 5-phosphate in the cytosol. Ribulose 5-phosphate 3-epimerase (EC 5.1.3.1), encoded by PP_0415.
- Alpha-D-Ribose 5-phosphate + D-Xylulose 5-phosphate <=> Glyceraldehyde 3-phosphate + Sedoheptulose 7-phosphate in the cytosol. Transketolase (EC 2.2.1.1), encoded by PP_4965.
- Glyceraldehyde 3-phosphate + Sedoheptulose 7-phosphate <=> D-Erythrose 4-phosphate + D-Fructose 6-phosphate in the cytosol. Transaldolase (EC 2.2.1.2), encoded by PP_2168.
- D-Erythrose 4-phosphate + D-Xylulose 5-phosphate <=> D-Fructose 6-phosphate + Glyceraldehyde 3-phosphate in the cytosol. Transketolase (EC 2.2.1.1), encoded by PP_4965.
- Alpha-D-Ribose 5-phosphate <=> D-Ribulose 5-phosphate in the cytosol. Ribose-5-phosphate isomerase (EC 5.3.1.6), encoded by PP_5150.

Subsystem: Pentose phosphate pathway